Reactions with no subsystem in Lactiplantibacillus plantarum WCFS1
Subsystem of (lab-lpl)-(iLPL728).seqplus (pg42876/Project_DraftModels), a genome-scale metabolic model of Lactiplantibacillus plantarum WCFS1. It holds 121 reactions and 151 genes.

1. aryl alcohol dehydrogenase (AALDH)
   Nicotinamide adenine dinucleotide reduced + H + Phenylacetaldehyde <-> NAD+ + Phenylethyl alcohol  (cytosol)
   Genes: COBRAProtein50 [lp_3054]

2. RNA synthesis Lplantarum specific (RNAS_LPL)
   0.2 CTP + 0.32 GTP + 0.4 H2O + 0.22 UTP + 0.66 ATP -> Diphosphate + 0.4 Phosphate + 0.4 ADP + 0.01 RNA LPL specific + 0.4 H  (cytosol)

3. biomass equation LPL Retentostat B t576h No ATP costs (biomass_LPL_RETB_t576_NoATP)
   1e-05 moldybdopterin guanine dinucleotide + 1e-05 Thiamine diphosphate + 0.01378 ribitol teichoic acid n25 with glucose substitutions + 0.000625 Phospatidylglycerol LPL specific + 1.8e-05 Cardiolipin LPL specific + 1e-06 Pyridoxal 5 phosphate + 0.002906 RNA LPL specific + 1e-05 5 6 7 8 Tetrahydrofolate + 0.001717 L plantarum specific protein composition for biomass version 60 + 0.000164 1 lysyl phosphatidyl glycerol LPL specific + 0.0002 CoA + 0.00013 lipoteichoic acid n25 LPL specific + 0.002 NAD+ + 0.000596 DNA LPL specific + 1e-05 Biotin + 0.1294 capsular polysaccharide linkage unit LPL specific + 0.0002 Undecaprenyl diphosphate + 0.1462 peptidoglycan with D lac as C terminal residue to form pentadepsipeptide ->  (cytosol)

4. biomass equation LPL specific (biomass_LPL60)
   1e-05 moldybdopterin guanine dinucleotide + 0.01378 ribitol teichoic acid n25 with glucose substitutions + 0.000625 Phospatidylglycerol LPL specific + 1.8e-05 Cardiolipin LPL specific + 0.002784 RNA LPL specific + 27.2 ATP + 0.000164 1 lysyl phosphatidyl glycerol LPL specific + 1e-05 Biotin + 0.0002 Undecaprenyl diphosphate + 0.1462 peptidoglycan with D lac as C terminal residue to form pentadepsipeptide + 1e-05 Thiamine diphosphate + 1e-06 Pyridoxal 5 phosphate + 27.2 H2O + 1e-05 5 6 7 8 Tetrahydrofolate + 0.00243 L plantarum specific protein composition for biomass version 60 + 0.0002 CoA + 0.00013 lipoteichoic acid n25 LPL specific + 0.002 NAD+ + 0.000617 DNA LPL specific + 0.1294 capsular polysaccharide linkage unit LPL specific -> 27.2 ADP + 27.2 Phosphate + 27.2 H  (cytosol) Closed in the default model.

5. CPS synthase complex LPL specific (CPSS_LPL2)
   UDPgalactose + 4 H2O + UDPglucose + 2 dTDP 6 deoxy L mannose <-> 2 dTDP + UMP + 5 H + UDP + capsular polysaccharide linkage unit LPL specific  (cytosol)
   Genes: (COBRAProtein83 [lp_1181] and COBRAProtein79 [lp_1177] and COBRAProtein84 [lp_1182] and COBRAProtein85 [lp_1183] and COBRAProtein81 [lp_1179] and COBRAProtein80 [lp_1178] and COBRAProtein82 [lp_1180] and COBRAProtein86 [lp_1184] and COBRAProtein87 [lp_1185]) or (COBRAProtein90 [lp_1199] and COBRAProtein89 [lp_1198] and COBRAProtein91 [lp_1201] and COBRAProtein93 [lp_1203] and COBRAProtein92 [lp_1202] and COBRAProtein95 [lp_1205] and COBRAProtein94 [lp_1204] and COBRAProtein88 [lp_1197] and COBRAProtein96 [lp_1206]) or (COBRAProtein97 [lp_1215] and COBRAProtein105 [lp_1227] and COBRAProtein104 [lp_1226] and COBRAProtein103 [lp_1225] and COBRAProtein102 [lp_1224] and COBRAProtein98 [lp_1216] and COBRAProtein101 [lp_1222] and COBRAProtein100 [lp_1221] and COBRAProtein99 [lp_1220]) or (COBRAProtein106 [lp_2099] and COBRAProtein113 [lp_2107] and COBRAProtein112 [lp_2106] and COBRAProtein111 [lp_2104] and COBRAProtein110 [lp_2103] and COBRAProtein109 [lp_2102] and COBRAProtein108 [lp_2101] and COBRAProtein107 [lp_2100] and COBRAProtein114 [lp_2108])

6. CPS synthase complex LPL specific (CPSS_LPL)
   2 UDPgalactose + 5 H2O + 2 UDPglucose + dTDP 6 deoxy L mannose <-> dTDP + UMP + capsular polysaccharide linkage unit LPL specific + 3 UDP + 6 H  (cytosol)
   Genes: (COBRAProtein83 [lp_1181] and COBRAProtein79 [lp_1177] and COBRAProtein84 [lp_1182] and COBRAProtein85 [lp_1183] and COBRAProtein81 [lp_1179] and COBRAProtein80 [lp_1178] and COBRAProtein82 [lp_1180] and COBRAProtein86 [lp_1184] and COBRAProtein87 [lp_1185]) or (COBRAProtein90 [lp_1199] and COBRAProtein89 [lp_1198] and COBRAProtein91 [lp_1201] and COBRAProtein93 [lp_1203] and COBRAProtein92 [lp_1202] and COBRAProtein95 [lp_1205] and COBRAProtein94 [lp_1204] and COBRAProtein88 [lp_1197] and COBRAProtein96 [lp_1206]) or (COBRAProtein97 [lp_1215] and COBRAProtein105 [lp_1227] and COBRAProtein104 [lp_1226] and COBRAProtein103 [lp_1225] and COBRAProtein102 [lp_1224] and COBRAProtein98 [lp_1216] and COBRAProtein101 [lp_1222] and COBRAProtein100 [lp_1221] and COBRAProtein99 [lp_1220]) or (COBRAProtein106 [lp_2099] and COBRAProtein113 [lp_2107] and COBRAProtein112 [lp_2106] and COBRAProtein111 [lp_2104] and COBRAProtein110 [lp_2103] and COBRAProtein109 [lp_2102] and COBRAProtein108 [lp_2101] and COBRAProtein107 [lp_2100] and COBRAProtein114 [lp_2108])

7. D alanine D lactate ligase reversible (ALALAC)
   ATP + D Alanine + D Lactate <-> ADP + Phosphate + D Alanyl D lactate  (cytosol)
   Genes: COBRAProtein123 [lp_2345]

8. UDP N acetylmuramoyl L alanyl D glutamyl meso 2 6 diaminopimeloyl D alanyl D lactate synthetase (UGMDDS2_LPL)
   ATP + D Alanyl D lactate + UDP N acetylmuramoyl L alanyl D gamma glutamyl meso 2 6 diaminopimelate -> ADP + Phosphate + H + UDP N acetylmuramoyl L alanyl D glutamyl meso 2 6 diaminopimeloyl D alanyl D lactate  (cytosol)
   Genes: COBRAProtein456 [lp_0518]

9. phospho N acetylmuramoyl pentapeptide transferase meso 2 6 diaminopimelate (PAPPT5)
   UDP N acetylmuramoyl L alanyl D glutamyl meso 2 6 diaminopimeloyl D alanyl D lactate + Undecaprenyl phosphate -> Undecaprenyl diphospho N acetylmuramoyl L alanyl D glutamyl meso 2 6 diaminopimeloyl D alanyl D lactate + UMP  (cytosol)
   Genes: COBRAProtein447 [lp_2199]

10. UDP N acetylglucosamine N acetylmuramyl pentapeptide pyrophosphoryl undecaprenol N acetylglucosamine transferase (UAGPT5)
   Undecaprenyl diphospho N acetylmuramoyl L alanyl D glutamyl meso 2 6 diaminopimeloyl D alanyl D lactate + UDP N acetyl D glucosamine -> Undecaprenyl diphospho N acetylmuramoyl N acetylglucosamine L alanyl D glutamyl meso 2 6 diaminopimeloyl D alanyl D lactate + UDP + H  (cytosol)
   Genes: COBRAProtein243 [lp_2196]

11. peptidoglycan glycosyltransferase (PGGT4)
   Undecaprenyl diphospho N acetylmuramoyl N acetylglucosamine L alanyl D glutamyl meso 2 6 diaminopimeloyl D alanyl D lactate -> Undecaprenyl diphosphate + peptidoglycan with D lac as C terminal residue to form pentadepsipeptide  (cytosol)
   Genes: (COBRAProtein371 [lp_1413] and COBRAProtein374 [lp_2200] and COBRAProtein373 [lp_1751]) or (COBRAProtein372 [lp_1568] and COBRAProtein371 [lp_1413] and COBRAProtein373 [lp_1751])

12. hydroxyphenylpyruvate reductase (HPHLDH)
   Nicotinamide adenine dinucleotide reduced + 3 4 Hydroxyphenyl pyruvate + H <-> R 3 4 Hydroxyphenyl lactate + NAD+  (cytosol)

13. acyl carrier protein synthase (ACPS2)
   apoprotein acyl carrier protein + CoA -> Adenosine 3 5 bisphosphate + H + Acyl carrier Protein  (cytosol)
   Genes: (COBRAProtein161 [lp_1629] and COBRAProtein160 [lp_0522]) or (COBRAProtein162 [lp_1672] and COBRAProtein160 [lp_0522])

14. Malonyl CoAacyl carrier protein S malonyltransferase (MACPMT)
   Malonyl CoA + Acyl carrier Protein -> Malonyl acyl carrier protein + CoA  (cytosol)
   Genes: COBRAProtein561 [lp_1673]

15. beta ketoacyl ACP synthase III (kaasIII)
   Acetyl CoA + Malonyl acyl carrier protein + H -> CoA + CO2 + Acetoacetyl acyl carrier protein  (cytosol)
   Genes: COBRAProtein314 [lp_0588] or COBRAProtein315 [lp_1671]

16. 3R 3 Hydroxybutanoyl acyl carrier proteinNADP oxidoreductase (HBUR1)
   H + Nicotinamide adenine dinucleotide phosphate reduced + Acetoacetyl acyl carrier protein -> 3R 3 Hydroxybutanoyl acyl carrier protein + NADP+  (cytosol)
   Genes: COBRAProtein22 [lp_1674]

17. 3R 3 Hydroxybutanoyl acyl carrier protein hydro lyase (HBUHL1)
   3R 3 Hydroxybutanoyl acyl carrier protein -> H2O + But 2 enoyl acyl carrier protein  (cytosol)
   Genes: COBRAProtein158 [lp_1670] or COBRAProtein159 [lp_1677]

18. Butyryl acyl carrier proteinmalonyl CoA C acyltransferase (BTMAT1)
   Nicotinamide adenine dinucleotide reduced + But 2 enoyl acyl carrier protein + H -> NAD+ + Butyryl acyl carrier protein  (cytosol)
   Genes: COBRAProtein35 [lp_1681]

19. Butyryl acyl carrier proteinmalonyl acyl carrier proteinC acyltransferase decarboxylating (MCMAT2)
   Butyryl acyl carrier protein + Malonyl acyl carrier protein + H -> CO2 + 3 Oxohexanoyl acyl carrier protein + Acyl carrier Protein  (cytosol)
   Genes: COBRAProtein361 [lp_1675]

20. 3R 3 Hydroxyhexanoyl acyl carrier proteinNADP oxidoreductase (HHYR2)
   3 Oxohexanoyl acyl carrier protein + H + Nicotinamide adenine dinucleotide phosphate reduced -> NADP+ + R 3 Hydroxyhexanoyl acp  (cytosol)
   Genes: COBRAProtein22 [lp_1674]

21. 3R 3 Hydroxybutanoyl acyl carrier protein hydro lyase (HHYHL2)
   R 3 Hydroxyhexanoyl acp -> trans Hex 2 enoyl acp + H2O  (cytosol)
   Genes: COBRAProtein158 [lp_1670] or COBRAProtein159 [lp_1677]

22. Hexanoyl acyl carrier proteinmalonyl CoA C acyltransferase (HEMAT2)
   Nicotinamide adenine dinucleotide reduced + trans Hex 2 enoyl acp + H -> NAD+ + Hexanoyl acyl carrier protein  (cytosol)
   Genes: COBRAProtein35 [lp_1681]

23. Hexanoyl acyl carrier proteinmalonyl acyl carrier protein C acyltransferase (MCMAT3)
   Malonyl acyl carrier protein + H + Hexanoyl acyl carrier protein -> 3 Oxooctanoyl acyl carrier protein + CO2 + Acyl carrier Protein  (cytosol)
   Genes: COBRAProtein361 [lp_1675]

24. 3R 3 Hydroxyoctanoyl acyl carrier proteinNADP oxidoreductase (HOCR3)
   3 Oxooctanoyl acyl carrier protein + H + Nicotinamide adenine dinucleotide phosphate reduced -> NADP+ + R 3 Hydroxyoctanoyl acyl carrier protein  (cytosol)
   Genes: COBRAProtein22 [lp_1674]

25. 3R 3 Hydroxybutanoyl acyl carrier protein hydro lyase (HOCHL3)
   R 3 Hydroxyoctanoyl acyl carrier protein -> H2O + trans Oct 2 enoyl acp  (cytosol)
   Genes: COBRAProtein158 [lp_1670] or COBRAProtein159 [lp_1677]

26. Octanoyl acyl carrier proteinmalonyl CoA C acyltransferase (OCMAT3)
   Nicotinamide adenine dinucleotide reduced + trans Oct 2 enoyl acp + H -> NAD+ + Octanoyl acyl carrier protein  (cytosol)
   Genes: COBRAProtein35 [lp_1681]

27. Octanoyl acyl carrier proteinmalonyl acyl carrier protein C acyltransferase decarboxylating (MCMAT4)
   Malonyl acyl carrier protein + Octanoyl acyl carrier protein + H -> 3 Oxodecanoyl acyl carrier protein + CO2 + Acyl carrier Protein  (cytosol)
   Genes: COBRAProtein361 [lp_1675]

28. 3R 3 Hydroxydecanoyl acyl carrier proteinNADP oxidoreductase (HDER4)
   3 Oxodecanoyl acyl carrier protein + H + Nicotinamide adenine dinucleotide phosphate reduced -> NADP+ + 3R 3 Hydroxydecanoyl acyl carrier protein  (cytosol)
   Genes: COBRAProtein22 [lp_1674]

29. 3R 3 Hydroxybutanoyl acyl carrier protein hydro lyase (HDEHL4)
   3R 3 Hydroxydecanoyl acyl carrier protein -> trans Dec 2 enoyl acyl carrier protein + H2O  (cytosol)
   Genes: COBRAProtein158 [lp_1670] or COBRAProtein159 [lp_1677]

30. Decanoyl acyl carrier proteinmalonyl CoA C acyltransferase (DEMAT4)
   trans Dec 2 enoyl acyl carrier protein + Nicotinamide adenine dinucleotide reduced + H -> Decanoyl acyl carrier protein + NAD+  (cytosol)
   Genes: COBRAProtein35 [lp_1681]

31. Decanoyl acyl carrier proteinmalonyl acyl carrier protein C acyltransferase (MCMAT5)
   Malonyl acyl carrier protein + Decanoyl acyl carrier protein + H -> 3 Oxododecanoyl acyl carrier protein + CO2 + Acyl carrier Protein  (cytosol)
   Genes: COBRAProtein361 [lp_1675]

32. 3R 3 Hydroxydodecanoyl acyl carrier proteinNADP oxidoreductase (HDDR5)
   3 Oxododecanoyl acyl carrier protein + H + Nicotinamide adenine dinucleotide phosphate reduced -> R 3 Hydroxydodecanoyl acyl carrier protein + NADP+  (cytosol)
   Genes: COBRAProtein22 [lp_1674]

33. 3R 3 Hydroxybutanoyl acyl carrier protein hydro lyase (HDDHL5)
   R 3 Hydroxydodecanoyl acyl carrier protein -> H2O + trans Dodec 2 enoyl acyl carrier protein  (cytosol)
   Genes: COBRAProtein158 [lp_1670] or COBRAProtein159 [lp_1677]

34. Dodecanoyl acyl carrier protein malonyl CoA C acyltransferase (DDMAT5)
   Nicotinamide adenine dinucleotide reduced + trans Dodec 2 enoyl acyl carrier protein + H -> NAD+ + Dodecanoyl acyl carrier protein  (cytosol)
   Genes: COBRAProtein35 [lp_1681]

35. Dodecanoyl acyl carrier proteinmalonyl acyl carrier protein C acyltransferase (MCMAT6)
   Dodecanoyl acyl carrier protein + Malonyl acyl carrier protein + H -> 3 Oxotetradecanoyl acyl carrier protein + CO2 + Acyl carrier Protein  (cytosol)
   Genes: COBRAProtein361 [lp_1675]

36. 3R 3 Hydroxytetradecanoyl acyl carrier proteinNADP oxidoreductase (HTDR6)
   3 Oxotetradecanoyl acyl carrier protein + H + Nicotinamide adenine dinucleotide phosphate reduced -> 3R 3 Hydroxytetradecanoyl acyl carrier protein + NADP+  (cytosol)
   Genes: COBRAProtein22 [lp_1674]

37. 3R 3 Hydroxypalmitoyl acyl carrier protein hydro lyase (HTDHL6)
   3R 3 Hydroxytetradecanoyl acyl carrier protein -> trans Tetradec 2 enoyl acyl carrier protein + H2O  (cytosol)
   Genes: COBRAProtein158 [lp_1670] or COBRAProtein159 [lp_1677]

38. Tetradecanoyl acyl carrier proteinmalonyl CoA C acyltransferase (TDMAT6)
   trans Tetradec 2 enoyl acyl carrier protein + Nicotinamide adenine dinucleotide reduced + H -> NAD+ + Tetradecanoyl acyl carrier protein  (cytosol)
   Genes: COBRAProtein35 [lp_1681]

39. 1 Acyl glycerol 3 phosphate acyltransferase Lb plantarum specific (AGAT_LPL)
   0.03 Tetradecanoyl acyl carrier protein + 0.02 Octadecanoyl acyl carrier protein + 0.32 cis Octadec 2 enoyl acyl carrier protein + 0.01 1 Acyl sn glycerol 3 phosphate Lb plantarum specific + 0.25 cyclopropanoyl octadecanoyl acyl carrier protein + 0.12 cis Hexadec 2 enoyl acyl carrier protein + 0.26 Hexadecanoyl acyl carrier protein -> Acyl carrier Protein + 0.01 phosphatidic acid Lb plantarum specific  (cytosol)
   Genes: COBRAProtein143 [lp_2060]

40. CDP Diacylglycerol synthetase LPL specific (DASYN_LPL)
   CTP + 0.01 phosphatidic acid Lb plantarum specific + H <-> 0.01 CDPdiacylglycerol LPL specific + Diphosphate  (cytosol)
   Genes: COBRAProtein302 [lp_2050]

41. Phosphatidylglycerol synthase LPL specific (PGSA_LPL)
   0.01 CDPdiacylglycerol LPL specific + sn Glycerol 3 phosphate <-> 0.01 Phosphatidylglycerophosphate LPL specific + CMP + H  (cytosol)
   Genes: COBRAProtein551 [lp_2303]

42. Phosphatidylglycerol phosphate phosphatase LPL specific (PGPP_LPL)
   0.01 Phosphatidylglycerophosphate LPL specific + H2O -> 0.01 Phospatidylglycerol LPL specific + Phosphate  (cytosol)

43. Cardiolipin Synthase LPL specific (CLPNS_LPL)
   0.02 Phospatidylglycerol LPL specific <-> Glycerol + 0.01 Cardiolipin LPL specific  (cytosol)
   Genes: COBRAProtein144 [lp_3273]

44. Lipoteichoic acid synthase LPL specific (LTAS_LPL)
   0.25 Phospatidylglycerol LPL specific + 0.01 Diglucosyl diacylglycerol -> 0.25 1 2 Diacylglycerol LPL specific + 0.01 lipoteichoic acid n25 LPL specific  (cytosol)

45. D Alanine lipoteichoic acid ligase (DALTAL)
   0.01 lipoteichoic acid n25 LPL specific + 25 ATP + 25 D Alanine -> 25 ADP + 25 Phosphate + 0.01 Lipoteichoic acid n25 with 100 D Ala substitutions LPL specific  (cytosol)
   Genes: (COBRAProtein53 [lp_2017] and COBRAProtein52 [lp_2016] and COBRAProtein55 [lp_2019] and COBRAProtein54 [lp_2018]) or (COBRAProtein51 [lp_1406] and COBRAProtein52 [lp_2016] and COBRAProtein55 [lp_2019] and COBRAProtein54 [lp_2018])

46. Glucose lipoteichoic acid ligase (GLTAL)
   25 UDPglucose + 0.01 lipoteichoic acid n25 LPL specific -> 25 H + 25 UDP + 0.01 Lipoteichoic acid n25 with glucose residues LPL specific  (cytosol)
   Genes: COBRAProtein463 [lp_1299] or COBRAProtein464 [lp_1311] or COBRAProtein466 [lp_2498] or COBRAProtein467 [lp_2843] or COBRAProtein465 [lp_1312] or COBRAProtein468 [lp_2844]

47. 1 2 diacylglycerol 3 glucosyltransferase LPL specific (DAGGT_LPL)
   2 UDPglucose + 0.01 1 2 Diacylglycerol LPL specific -> 2 UDP + 0.01 Diglucosyl diacylglycerol + 2 H  (cytosol)
   Genes: COBRAProtein305 [lp_1275] and COBRAProtein306 [lp_1276]

48. Diacylglycerol kinase LPL specific (DAGK_LPL)
   ATP + 0.01 1 2 Diacylglycerol LPL specific -> ADP + 0.01 phosphatidic acid Lb plantarum specific + H  (cytosol)
   Genes: COBRAProtein379 [lp_1968]

49. lysylphosphatidyl glycerol synthetase (LPGS_LPL)
   L Lysine tRNA Lys + 0.01 Phospatidylglycerol LPL specific -> 0.01 1 lysyl phosphatidyl glycerol LPL specific + tRNA Lys  (cytosol)
   Genes: COBRAProtein281 [lp_0690]

50. Lysyl tRNA synthetase (LYSTRS_1)
   ATP + L Lysine + tRNA Lys -> L Lysine tRNA Lys + Diphosphate + AMP + H  (cytosol)
   Genes: COBRAProtein656 [lp_0550]

51. protein synthesis LPL belonging to biomass version 60 (PROTS_LPL_v60)
   0.083 L Glutaminyl tRNA Gln + 0.043 L Isoleucyl tRNA Ile + 0.06 L Asparaginyl tRNA Asn + 0.084 Glycyl tRNA Gly + 0.066 L Lysine tRNA Lys + 0.028 L Tyrosyl tRNA Tyr + 0.06 L Valyl tRNA Val + 0.306 ATP + 0.017 L Histidyl tRNA His + 0.078 L Leucyl tRNA Leu + 0.034 L Phenylalanyl tRNA Phe + 0.023 L Glutamyl tRNA Glu + 0.064 L Threonyl tRNA Thr + 0.04 L Arginyl tRNA Arg + 0.056 L Seryl tRNA Ser + 0.04 L Prolyl tRNA Pro + 0.125 L Alanyl tRNA Ala + 2 GTP + 2.306 H2O + 0.006 L Tryptophanyl tRNA Trp + 0.06 L Aspartyl tRNA Asp + 0.022 L Methionyl tRNA Met + 0.011 L Cysteinyl tRNA Cys -> 0.06 tRNA Val + 0.043 tRNA Ile + 0.306 ADP + 0.022 tRNA Met + 0.006 tRNA Trp + 0.06 tRNA Asp + 0.078 tRNA Leu + 0.084 tRNA Gly + 0.066 tRNA Lys + 2.306 Phosphate + 0.001 L plantarum specific protein composition for biomass version 60 + 0.04 tRNA Arg + 2.306 H + 0.034 tRNA Phe + 2 GDP + 0.125 tRNA Ala + 0.017 tRNA His + 0.06 tRNA Asn + 0.028 tRNA Tyr + 0.056 tRNA Ser + 0.106 tRNA Glu + 0.04 tRNA Pro + 0.064 tRNA Thr + 0.011 tRNA Cys  (cytosol)

52. Alanyl tRNA synthetase (ALATRS_1)
   L Alanine + ATP + tRNA Ala -> L Alanyl tRNA Ala + AMP + Diphosphate + H  (cytosol)
   Genes: COBRAProtein20 [lp_2277]

53. Cysteinyl tRNA synthetase (CYSTRS_1)
   ATP + L Cysteine + tRNA Cys -> AMP + Diphosphate + H + L Cysteinyl tRNA Cys  (cytosol)
   Genes: COBRAProtein654 [lp_0610]

54. Glutamyl tRNA synthetase (GLUTRS_2)
   tRNA Glu + ATP + L Glutamate -> L Glutamyl tRNA Glu + Diphosphate + AMP + H  (cytosol)
   Genes: COBRAProtein146 [lp_0609]

55. glutamyl tRNA Gln L glutamine amido ligase ADP forming (GLNTAL)
   L Glutamyl tRNA Glu + H2O + ATP + L Glutamine <-> Phosphate + ADP + L Glutaminyl tRNA Gln + L Glutamate + H  (cytosol)
   Genes: COBRAProtein172 [lp_1147] and COBRAProtein173 [lp_1148] and COBRAProtein174 [lp_1149]

56. histidine transaminase (HISTA)
   2 Oxoglutarate + L Histidine <-> L Glutamate + Imidazole pyruvate  (cytosol)

57. imidazole dehydrogenase (IMLDH)
   Nicotinamide adenine dinucleotide reduced + Imidazole pyruvate + H <-> NAD+ + imidazole lactate  (cytosol)

58. Glycyl tRNA synthetase (GLYTRS_1)
   tRNA Gly + ATP + Glycine -> AMP + Glycyl tRNA Gly + H + Diphosphate  (cytosol)
   Genes: COBRAProtein489 [lp_1964] and COBRAProtein490 [lp_1965]

59. Histidyl tRNA synthetase (HISTRS_1)
   L Histidine + ATP + tRNA His -> AMP + L Histidyl tRNA His + Diphosphate + H  (cytosol)
   Genes: COBRAProtein694 [lp_2561] or COBRAProtein693 [lp_1981]

60. Isoleucyl tRNA synthetase (ILETRS_1)
   L Isoleucine + tRNA Ile + ATP -> AMP + L Isoleucyl tRNA Ile + Diphosphate + H  (cytosol)
   Genes: COBRAProtein284 [lp_2187]

61. Methionyl tRNA synthetase (METTRS_1)
   L Methionine + ATP + tRNA Met -> AMP + Diphosphate + L Methionyl tRNA Met + H  (cytosol)
   Genes: COBRAProtein541 [lp_0454]

62. Phenylalanyl tRNA synthetase (PHETRS_1)
   L Phenylalanine + ATP + tRNA Phe -> AMP + Diphosphate + L Phenylalanyl tRNA Phe + H  (cytosol)
   Genes: COBRAProtein720 [lp_1559] and COBRAProtein719 [lp_1558]

63. Prolyl tRNA synthetase (PROTRS_1)
   tRNA Pro + ATP + L Proline -> AMP + Diphosphate + L Prolyl tRNA Pro + H  (cytosol)
   Genes: COBRAProtein189 [lp_2048]

64. Seryl tRNA synthetase (SERTRS_1)
   tRNA Ser + L Serine + ATP -> AMP + Diphosphate + L Seryl tRNA Ser + H  (cytosol)
   Genes: COBRAProtein41 [lp_0501] or COBRAProtein42 [lp_1012]

65. Tetradecanoyl acyl carrier proteinmalonyl acyl carrier protein C acyltransferase (MCMAT7)
   Tetradecanoyl acyl carrier protein + Malonyl acyl carrier protein + H -> CO2 + 3 Oxohexadecanoyl acp + Acyl carrier Protein  (cytosol)
   Genes: COBRAProtein361 [lp_1675]

66. 3R 3 Hydroxypalmitoyl acyl carrier proteinNADP oxidoreductase (HHDR7)
   3 Oxohexadecanoyl acp + H + Nicotinamide adenine dinucleotide phosphate reduced -> NADP+ + 3R 3 Hydroxypalmitoyl acyl carrier protein  (cytosol)
   Genes: COBRAProtein22 [lp_1674]

67. 3R 3 Hydroxypalmitoyl acyl carrier protein hydro lyase (HHDHL7)
   3R 3 Hydroxypalmitoyl acyl carrier protein -> H2O + trans Hexadec 2 enoyl acyl carrier protein  (cytosol)
   Genes: COBRAProtein158 [lp_1670] or COBRAProtein159 [lp_1677]

68. Fatty acid enoyl isomerase FabM reaction (FABM1)
   trans Hexadec 2 enoyl acyl carrier protein <-> cis Hexadec 2 enoyl acyl carrier protein  (cytosol)

69. glycerol 3 phosphate acyltransferase Lb plantarum specific (GAT1_LPL)
   0.03 Tetradecanoyl acyl carrier protein + 0.02 Octadecanoyl acyl carrier protein + 0.32 cis Octadec 2 enoyl acyl carrier protein + sn Glycerol 3 phosphate + 0.25 cyclopropanoyl octadecanoyl acyl carrier protein + 0.12 cis Hexadec 2 enoyl acyl carrier protein + 0.26 Hexadecanoyl acyl carrier protein -> Acyl carrier Protein + 0.01 1 Acyl sn glycerol 3 phosphate Lb plantarum specific  (cytosol)

70. Hexadecanoyl acyl carrier proteinmalonyl CoA C acyltransferase (HDMAT7)
   Nicotinamide adenine dinucleotide reduced + trans Hexadec 2 enoyl acyl carrier protein + H -> NAD+ + Hexadecanoyl acyl carrier protein  (cytosol)
   Genes: COBRAProtein35 [lp_1681]

71. Hexadecanoyl acyl carrier proteinmalonyl acyl carrier protein C acyltransferase (MCMAT8)
   Malonyl acyl carrier protein + H + Hexadecanoyl acyl carrier protein -> 3 Oxooctadecanoyl acp + CO2 + Acyl carrier Protein  (cytosol)
   Genes: COBRAProtein361 [lp_1675]

72. 3R 3 Hydroxyoctadecanoyl acyl carrier proteinNADP oxidoreductase (HODR8)
   3 Oxooctadecanoyl acp + H + Nicotinamide adenine dinucleotide phosphate reduced -> NADP+ + 3R 3 Hydroxyoctadecanoyl acyl carrier protein  (cytosol)
   Genes: COBRAProtein22 [lp_1674]

73. 3R 3 Hydroxyoctadecanoyl acyl carrier protein hydro lyase (HODHL8)
   3R 3 Hydroxyoctadecanoyl acyl carrier protein -> H2O + trans Octadec 2 enoyl acyl carrier protein  (cytosol)
   Genes: COBRAProtein158 [lp_1670] or COBRAProtein159 [lp_1677]

74. Fatty acid enoyl isomerase FabM reaction 181 (FABM2)
   trans Octadec 2 enoyl acyl carrier protein <-> cis Octadec 2 enoyl acyl carrier protein  (cytosol)

75. cyclopropane fatty acid synthase n180 (CFAS180)
   cis Octadec 2 enoyl acyl carrier protein + S Adenosyl L methionine -> cyclopropanoyl octadecanoyl acyl carrier protein + S Adenosyl L homocysteine + H  (cytosol)
   Genes: COBRAProtein141 [lp_1696] or COBRAProtein142 [lp_3174]

76. Octadecanoyl acyl carrier proteinmalonyl CoA C acyltransferase (OCDMAT8)
   Nicotinamide adenine dinucleotide reduced + H + trans Octadec 2 enoyl acyl carrier protein -> NAD+ + Octadecanoyl acyl carrier protein  (cytosol)
   Genes: COBRAProtein35 [lp_1681]

77. DNA synthesis LPL specific (DNAS_LPL)
   0.28 dATP + 0.22 dGTP + 1.37 H2O + 0.22 dCTP + 0.28 dTTP + 1.37 ATP -> Diphosphate + 1.37 Phosphate + 1.37 ADP + 0.01 DNA LPL specific + 1.37 H  (cytosol)

78. tyrosine phenol lyase (TPL)
   L Tyrosine + H2O -> Phenol + Ammonium + Pyruvate  (cytosol)

79. alanine transaminase (ALATA_Lr)
   Pyridoxal + L Alanine <-> Pyruvate + Pyridoxamine + H  (cytosol)

80. precursor Z synthase (PZS)
   GTP -> Diphosphate + Precursor Z in molybdenum cofactor biosynthesis  (cytosol)
   Genes: COBRAProtein247 [lp_1492] and COBRAProtein248 [lp_1495] and COBRAProtein246 [lp_1480]

81. molybdopterin synthase (MPTS_LPL)
   2 MPT synthase sulfurylated small subunit MoaD SH + Precursor Z in molybdenum cofactor biosynthesis + H2O -> molybdopterin + 2 MPT synthase small subunit MoaD + 3 H  (cytosol)
   Genes: COBRAProtein457 [lp_1478] and COBRAProtein225 [lp_1479]

82. MoaDcysteine sulfur transferase (MOADCST)
   MPT synthase small subunit MoaD + L Cysteine + H2O + ATP -> MPT synthase sulfurylated small subunit MoaD SH + Diphosphate + AMP + L Serine  (cytosol)
   Genes: (COBRAProtein430 [lp_1496] and COBRAProtein434 [lp_2326] and COBRAProtein433 [lp_2325] and COBRAProtein225 [lp_1479]) or (COBRAProtein225 [lp_1479] and COBRAProtein432 [lp_2180] and COBRAProtein430 [lp_1496] and COBRAProtein431 [lp_2179])

83. thiazole phosphate synthesis (THZPSN2)
   MPT synthase sulfurylated small subunit MoaD SH + 1 deoxy D xylulose 5 phosphate + Glycine + NADP+ -> 4 Methyl 5 2 phosphoethyl thiazole + CO2 + 2 H2O + MPT synthase small subunit MoaD + 2 H + Nicotinamide adenine dinucleotide phosphate reduced  (cytosol)
   Genes: COBRAProtein225 [lp_1479]

84. molybdenum cofactor synthase (MOCOS_LPL)
   molybdopterin <-> Molybdenum cofactor  (cytosol)
   Genes: COBRAProtein280 [lp_1494]

85. Molybdopterin guanine dinucleotide synthase (MGDS)
   GTP + Molybdenum cofactor + H -> moldybdopterin guanine dinucleotide + Diphosphate + H2O  (cytosol)
   Genes: COBRAProtein633 [lp_1491] and COBRAProtein634 [lp_1493]

86. 4 carboxymuconolactone decarboxylase (CMLDC), EC 4.1.1.44
   2 Carboxy 2 5 dihydro 5 oxofuran 2 acetate -> 5 Oxo 4 5 dihydrofuran 2 acetate + H + CO2  (cytosol)
   Genes: COBRAProtein325 [lp_2852]

87. L iditol 2 dehydrogenase (SBTD)
   NAD+ + L Iditol <-> L Sorbose + Nicotinamide adenine dinucleotide reduced + H  (cytosol)
   Genes: COBRAProtein24 [lp_3545]

88. NADH peroxidase (NADHPO), EC 1.11.1.1
   Nicotinamide adenine dinucleotide reduced + Hydrogen peroxide + H -> NAD+ + 2 H2O  (cytosol)
   Genes: COBRAProtein234 [lp_2544] or COBRAProtein233 [lp_1445]

89. Dihydroneopterin monophosphate dephosphorylase (DNMPPA2)
   Dihydroneopterin monophosphate + H2O -> 2 Amino 4 hydroxy 6 D erythro 1 2 3 trihydroxypropyl 7 8 dihydropteridine + H + Phosphate  (cytosol)

90. L ribulokinase ribitol (RBLK2)
   ATP + Ribitol -> ADP + D Ribitol 5 phosphate + H  (cytosol)
   Genes: COBRAProtein116 [lp_3556]

91. CTPD ribitol 5 phosphate cytidylyltransferase (CRCT)
   CTP + D Ribitol 5 phosphate + H -> Diphosphate + CDPribitol  (cytosol)
   Genes: COBRAProtein276 [lp_1816]

92. CDP ribitol phosphoribitoltransferase 25 units with ribitol P (CRPT_25)
   Undecaprenyl diphospho N acetylglucosamine N acetylmannosamine glycerolphosphate + 25 CDPribitol -> 25 CMP + 25 H + undecaprenyl teichoic acid with ribitol  (cytosol)
   Genes: (COBRAProtein524 [lp_0343] and COBRAProtein526 [lp_1818] and COBRAProtein525 [lp_0344]) or (COBRAProtein524 [lp_0343] and COBRAProtein527 [lp_1819] and COBRAProtein525 [lp_0344]) or (COBRAProtein524 [lp_0343] and COBRAProtein528 [lp_1977] and COBRAProtein525 [lp_0344])

93. teichoic acid peptidoglycan ligase (TAPGL4)
   undecaprenyl teichoic acid with ribitol -> teichoic acid containing ribitol P + Undecaprenyl phosphate  (cytosol)

94. D Alanine ribitol teichoic acid ligase (DARTAL)
   teichoic acid containing ribitol P + 25 ATP + 25 D Alanine -> 25 ADP + 25 Phosphate + ribitol teichoic acid n25 with D Ala substitutions  (cytosol)
   Genes: (COBRAProtein53 [lp_2017] and COBRAProtein52 [lp_2016] and COBRAProtein55 [lp_2019] and COBRAProtein54 [lp_2018]) or (COBRAProtein51 [lp_1406] and COBRAProtein52 [lp_2016] and COBRAProtein55 [lp_2019] and COBRAProtein54 [lp_2018])

95. Glucose ribitol teichoic acid ligase (GRTAL)
   teichoic acid containing ribitol P + 25 UDPglucose -> ribitol teichoic acid n25 with glucose substitutions + 25 UDP + 25 H  (cytosol)
   Genes: COBRAProtein687 [lp_2747] or COBRAProtein688 [lp_2989] or COBRAProtein686 [lp_1372]

96. ribitol 5 phosphate 2 dehydrogenase NADP (RBT5PDHy)
   NADP+ + D Ribitol 5 phosphate <-> D Ribulose 5 phosphate + H + Nicotinamide adenine dinucleotide phosphate reduced  (cytosol)
   Genes: COBRAProtein698 [lp_1817]

97. NADH oxidase H2O2 forming (NOX), EC 1.6.3.1, 1.6.3.3
   O2 + Nicotinamide adenine dinucleotide reduced + H -> NAD+ + Hydrogen peroxide  (cytosol)
   Genes: COBRAProtein702 [lp_1350] or COBRAProtein705 [lp_3449] or COBRAProtein703 [lp_1925] or COBRAProtein704 [lp_1941] or COBRAProtein700 [lp_0760] or COBRAProtein701 [lp_0766]

98. malolactic enzyme (MALLAC)
   L Malate + H -> L Lactate + CO2  (cytosol)
   Genes: COBRAProtein363 [lp_1118]

99. L lactate oxidase (LOXL)
   O2 + L Lactate -> Pyruvate + Hydrogen peroxide  (cytosol)
   Genes: COBRAProtein573 [lp_3586]

100. thymidine kinase GTPThymidine (TMDK2)
   GTP + Thymidine -> GDP + dTMP + H  (cytosol)
   Genes: COBRAProtein323 [lp_2379]

101. 2 methylpropanal dehydrogenase acid forming (2MPALDH)
   2 methylpropanal + NAD+ + H2O <-> 2 methylpropanoic acid + Nicotinamide adenine dinucleotide reduced + 2 H  (cytosol)

102. acetyl diaminopimelate deacetylase (ADPDS)
   N6 Acetyl LL 2 6 diaminoheptanedioate + H2O + H -> Acetate + LL 2 6 Diaminoheptanedioate  (cytosol)
   Genes: COBRAProtein399 [lp_2263]

103. indolelactate dehydrogenase (ILDH)
   Nicotinamide adenine dinucleotide reduced + Indolepyruvate + 2 H <-> NAD+ + Indolelactate  (cytosol)

104. sorbitol 6 phosphatase (SBT6PP)
   D Sorbitol 6 phosphate + H2O -> D Sorbitol + Phosphate  (cytosol)

105. aldose 1 epimerase (GALM)
   D Galactose <-> alpha D galactose  (cytosol)
   Genes: COBRAProtein474 [lp_0826] or COBRAProtein475 [lp_1731] or COBRAProtein476 [lp_3487]

106. galactokinase (GALK2)
   alpha D galactose + ATP -> ADP + alpha D Galactose 1 phosphate + H  (cytosol)
   Genes: COBRAProtein614 [lp_3482]

107. phenyl lactate dehydrogenase (PHLDH)
   Phenylpyruvate + Nicotinamide adenine dinucleotide reduced + H <-> NAD+ + Phenyl lactate  (cytosol)

108. 4 methylthio 2 oxobutyrate decarboxylase (4MT2ODC)
   4 Methylthio 2 oxobutanoate -> CO2 + Methional  (cytosol)

109. N acetylglucosaminyldiphospho undecaprenol N acetyl beta D mannosaminyltransferase (UNAGAMAMT)
   UDP N acetyl D mannosamine + Undecaprenyl diphospho N acetyl glucosamine -> UDP + Undecaprenyl diphospho N acetylglucosamine N acetylmannosamine + H  (cytosol)
   Genes: COBRAProtein555 [lp_0564]

110. CDP glycerol glycerophosphotransferase (CGPT)
   CDPglycerol + Undecaprenyl diphospho N acetylglucosamine N acetylmannosamine -> Undecaprenyl diphospho N acetylglucosamine N acetylmannosamine glycerolphosphate + CMP + H  (cytosol)
   Genes: COBRAProtein265 [lp_0268] or COBRAProtein266 [lp_0269]

111. glycerol 3 phosphate oxidase (G3POc)
   O2 + sn Glycerol 3 phosphate -> Dihydroxyacetone phosphate + Hydrogen peroxide  (cytosol)
   Genes: COBRAProtein166 [lp_0371]

112. p coumaric acid decarboxylase (CMPDC)
   4 Coumarate + H -> CO2 + 4 vinyl p coumaric acid  (cytosol)
   Genes: COBRAProtein571 [lp_3665]

113. D lactate oxidase (LOXD)
   O2 + D Lactate -> Pyruvate + Hydrogen peroxide  (cytosol)
   Genes: COBRAProtein572 [lp_0291]

114. 3 methylbutanal dehydrogenase acid forming (3MBALDH)
   3 methylbutanal + NAD+ + H2O <-> Nicotinamide adenine dinucleotide reduced + 2 H + 3 methylbutanoic acid  (cytosol)

115. exopolyphosphatase (EPPP)
   Polyphosphate + H2O -> 2 H + Phosphate  (cytosol)
   Genes: COBRAProtein712 [lp_0841] or COBRAProtein711 [lp_0446] or COBRAProtein713 [lp_0843]

116. nh4 Dissociation extracellular (NH4DISex)
   Ammonium <-> Ammonia + H  (extra_organism)

117. NADH oxidase H2O forming (NOX2)
   O2 + 2 Nicotinamide adenine dinucleotide reduced + 2 H -> 2 NAD+ + 2 H2O  (cytosol)
   Genes: COBRAProtein702 [lp_1350] or COBRAProtein705 [lp_3449] or COBRAProtein703 [lp_1925] or COBRAProtein704 [lp_1941] or COBRAProtein700 [lp_0760] or COBRAProtein701 [lp_0766]

118. fumarate reductase NADH (FRDx)
   Nicotinamide adenine dinucleotide reduced + H + Fumarate <-> NAD+ + Succinate  (cytosol)

119. succinate dehydrogenase menaquinone 7 (SUCD3BC)
   Succinate + Menaquinone 7 <-> Menaquinol 7 + Fumarate  (cytosol)
   Genes: COBRAProtein538 [lp_0952] or COBRAProtein537 [lp_0055] or COBRAProtein540 [lp_3491] or COBRAProtein539 [lp_1425]

120. pyridoxal kinase Pyridoxal (PYDXK2)
   ATP + Pyridoxal -> ADP + Pyridoxal 5 phosphate + 2 H  (cytosol)
   Genes: COBRAProtein242 [lp_0863]

121. Pyridoxal 5 phosphate phosphatase (PYDXPP2)
   Pyridoxal 5 phosphate + H2O + H -> Pyridoxal + Phosphate  (cytosol)